One subsystem of Generated by homology with MetaCyc database (JunGeng/Microbiota-D3), a genome-scale metabolic model of Hoylesella buccalis ATCC 35310: 7 reactions and 7 genes.

1. serine hydroxymethyltransferase;5,10-methylenetetrahydrofolate:glycine hydroxymethyltransferase, EC 2.1.2.1
   L-serine + H4PteGlun ⇌ glycine + (-)CH2H4folate + H2O  (system)
   Genes: WP_004347676.1
   Rhea 15484; KEGG R00945

2. NADP-dependent methylene tetrahydrofolate dehydrogenase;NADP+-dependent methylenetetrahydrofolate dehydrogenase;NADP-dependent methylenetetrahydrofolate dehydrogenase;5,10-methylenetetrahydrofolate:NADP+ oxidoreductase, EC 1.5.1.5
   (-)CH2H4folate + NADP+ ⇌ 5-10-METHENYL-THF-GLU-N + NADPH  (system)
   Genes: WP_004348373.1
   Rhea 22815; KEGG R01220

3. methenyl tetrahydrofolate cyclohydrolase;methenyltetrahydrofolate cyclohydrolase;5,10-methenyltetrahydrofolate 5-hydrolase (decyclizing);5,10-methenyl-tetrahydropteroyl-[gamma-Glu] 5-hydrolase (decyclizing), EC 3.5.4.9
   5-10-METHENYL-THF-GLU-N + H2O ⇌ FORMYL-THF-GLU-N + H+  (system)
   Genes: WP_004348373.1 or WP_040562510.1
   Rhea 23703; KEGG R01655

4. 2-iminopropanoate deaminase, EC 3.5.99.10
   2-iminopropanoate + H2O → ammonium + pyruvate  (system)
   Genes: WP_004349180.1
   Rhea 18614

5. pyruvate synthase;pyruvate:ferredoxin oxidoreductase;pyruvate ferredoxin oxidoreductase;pyruvate-ferredoxin oxidoreductase, EC 1.2.7.1
   CoA + 2 Oxidized-ferredoxins + pyruvate ⇌ acetyl-CoA + CO2 + H+ + 2 Reduced-ferredoxins  (system)
   Genes: WP_004349530.1
   Rhea 12768; KEGG R01196

6. phosphate acetyltransferase;phosphotransacetylase, EC 2.3.1.8
   acetyl-CoA + phosphate ⇌ acetyl phosphate + CoA  (system)
   Genes: WP_004351113.1
   Rhea 19524; KEGG R00230

7. acetate kinase, EC 2.7.2.1
   acetate + ATP ⇌ acetyl phosphate + ADP  (system)
   Genes: WP_004351111.1
   Rhea 11355; KEGG R00315

Genes: WP_004347676.1, WP_004349180.1, WP_004351111.1, WP_004349530.1, WP_004351113.1, WP_004348373.1, WP_040562510.1

Subsystem: purine nucleobases degradation II (anaerobic)